Transport, solvent extrusion in an organism or community that the file does not name
Subsystem of SRR9220484.asm1 (Gibbons-Lab/2021_microbiome_course_data), a genome-scale metabolic model of an organism or community that the file does not name. It holds 19 reactions and 10 genes.
The model file names no subsystems; reactions are grouped by the subsystem or pathway that their identifiers have in BiGG, VMH, KEGG or MetaCyc, so a group may be only a fragment of its pathway.

1. Ampicilin  transport out via proton antiport TtgABC system  cytoplasmexternal (APCt5)
   Ampicillin [cytosol] + H+ [periplasm] -> Ampicillin [extracellular space] + H+ [cytosol]
   Genes: (k141_109_49 and k141_145_37 and k141_145_38) or (k141_7_69 and k141_7_70 and k141_7_71)

2. Ampicilin  transport out via proton antiport TtgABC system  periplasmexternal (APCt6)
   Ampicillin [periplasm] + H+ [periplasm] -> Ampicillin [extracellular space] + H+ [cytosol]
   Genes: (k141_109_49 and k141_145_37 and k141_145_38) or (k141_7_69 and k141_7_70 and k141_7_71)

3. Chloramphenicol extrusion (CMt2ex)
   Chloramphenicol [cytosol] + H+ [periplasm] -> Chloramphenicol [extracellular space] + H+ [cytosol]
   Genes: (k141_109_49 and k141_145_37 and k141_145_38) or (k141_7_69 and k141_7_70 and k141_7_71)

4. Chloramphenicol extrusion via ABC system (CMtexabc)
   ATP [cytosol] + Chloramphenicol [cytosol] + H2O [cytosol] -> ADP [cytosol] + Chloramphenicol [extracellular space] + H+ [cytosol] + Phosphate [cytosol]
   Genes: k141_35_14

5. Formaldehyde extrusion pump (FALDep)
   Formaldehyde [cytosol] + H+ [periplasm] -> Formaldehyde [extracellular space] + H+ [cytosol]
   Genes: k141_145_38 and k141_84_6

6. Formaldehyde extrusion  pp (FALDtpp2)
   Formaldehyde [cytosol] + H+ [periplasm] -> Formaldehyde [periplasm] + H+ [cytosol]
   Genes: k141_70_27

7. Indole 3 acetic acid export  periplasm (IND3ACtpp)
   H+ [periplasm] + Indole 3 acetate [cytosol] -> H+ [cytosol] + Indole 3 acetate [periplasm]

8. Indole transport out via proton antiport  cytosolexternal (INDOLEt5)
   H+ [periplasm] + Indole [cytosol] -> H+ [cytosol] + Indole [extracellular space]
   Genes: (k141_109_49 and k141_145_37 and k141_145_38) or (k141_7_69 and k141_7_70 and k141_7_71)

9. Indole transport out via proton antiport  periplasmexternal (INDOLEt6)
   H+ [periplasm] + Indole [periplasm] -> H+ [cytosol] + Indole [extracellular space]
   Genes: (k141_109_49 and k141_145_37 and k141_145_38) or (k141_7_69 and k141_7_70 and k141_7_71)

10. M xylene  transport out via proton antiport  cytosolexternal (MXYLt5)
   H+ [periplasm] + M-Xylene [cytosol] -> H+ [cytosol] + M-Xylene [extracellular space]
   Genes: (k141_109_49 and k141_145_37 and k141_145_38) or (k141_7_69 and k141_7_70 and k141_7_71)

11. M xylene transport out via proton antiport  periplasmexternal (MXYLt6)
   H+ [periplasm] + M-Xylene [periplasm] -> H+ [cytosol] + M-Xylene [extracellular space]
   Genes: (k141_109_49 and k141_145_37 and k141_145_38) or (k141_7_69 and k141_7_70 and k141_7_71)

12. Phenylethanol extrusiont via ABC system (PEALtabc)
   ATP [cytosol] + H2O [cytosol] + Phenylethyl alcohol [cytosol] -> ADP [cytosol] + H+ [cytosol] + Phenylethyl alcohol [extracellular space] + Phosphate [cytosol]
   Genes: k141_35_14

13. P xylene  transport out via proton antiport  cytosolexternal (PXYLt5)
   H+ [periplasm] + P-methyltoluene [cytosol] -> H+ [cytosol] + P-methyltoluene [extracellular space]
   Genes: (k141_109_49 and k141_145_37 and k141_145_38) or (k141_7_69 and k141_7_70 and k141_7_71)

14. P xylene transport out via proton antiport  periplasmexternal (PXYLt6)
   H+ [periplasm] + P-methyltoluene [periplasm] -> H+ [cytosol] + P-methyltoluene [extracellular space]
   Genes: (k141_109_49 and k141_145_37 and k141_145_38) or (k141_7_69 and k141_7_70 and k141_7_71)

15. Toluene  transport out via proton antiport  cytosolexternal (TOLt5)
   H+ [periplasm] + Toluene [cytosol] -> H+ [cytosol] + Toluene [extracellular space]
   Genes: (k141_109_49 and k141_145_37 and k141_145_38) or (k141_7_69 and k141_7_70 and k141_7_71)

16. Toluene  transport out via proton antiport  cytosolperiplasm (TOLt7)
   H+ [periplasm] + Toluene [cytosol] -> H+ [cytosol] + Toluene [periplasm]
   Genes: k141_109_48

17. Toluene transport out via proton antiport  periplasmexternal (TOLt6)
   H+ [periplasm] + Toluene [periplasm] -> H+ [cytosol] + Toluene [extracellular space]
   Genes: (k141_109_49 and k141_145_37 and k141_145_38) or (k141_7_69 and k141_7_70 and k141_7_71)

18. Tetracycline transport via TtgABC  system (TTRCYCt5)
   H+ [periplasm] + Tetracycline [cytosol] -> H+ [cytosol] + Tetracycline [extracellular space]
   Genes: (k141_109_49 and k141_145_37 and k141_145_38) or (k141_7_69 and k141_7_70 and k141_7_71)

19. Tetracycline Efflux  MSF (TTRCYCt7pp)
   H+ [periplasm] + Tetracycline [cytosol] -> H+ [cytosol] + Tetracycline [periplasm]
   Genes: k141_109_48

Genes: k141_109_49, k141_145_37, k141_145_38, k141_7_69, k141_7_70, k141_7_71, k141_35_14, k141_84_6, k141_70_27, k141_109_48